Pathway: Metabolic pathways - Azoarcus sp. DN11 (part 3 of 9)
KEGG pathway azd01100
Organism: Azoarcus sp. DN11 (Prokaryotes > Bacteria > Betaproteobacteria > Azoarcus)
Derived from the reference map by orthology, which does not show that the pathway is active here.

## Ubiquinone biosynthesis, prokaryotes, chorismate (+ polyprenyl-PP) => ubiquinol (module M00117, complete in this genome)
Step 5: 2-Polyprenyl-6-hydroxyphenol <=> 2-Polyprenyl-6-methoxyphenol. 2-Polyprenyl-6-hydroxyphenol + S-Adenosyl-L-methionine <=> 2-Polyprenyl-6-methoxyphenol + S-Adenosyl-L-homocysteine (R08769, EC 2.1.1.222). Catalysed by 2-polyprenyl-6-hydroxyphenyl methylase / 3-demethylubiquinone-9 3-methyltransferase: CDA09_17595.
Step 6: 2-Polyprenyl-6-methoxyphenol <=> 2-Methoxy-6-all-trans-polyprenyl-1,4-benzoquinol. 2-Polyprenyl-6-methoxyphenol + Oxygen <=> 2-Methoxy-6-all-trans-polyprenyl-1,4-benzoquinol + H2O (R12658, EC 1.14.13.-). Catalysed by 2-octaprenyl-6-methoxyphenol hydroxylase: CDA09_05015.
Step 7: 2-Methoxy-6-all-trans-polyprenyl-1,4-benzoquinol <=> 5-Methoxy-2-methyl-3-(all-trans-polyprenyl)benzene-1,4-diol. S-Adenosyl-L-methionine + 2-Methoxy-6-all-trans-polyprenyl-1,4-benzoquinol <=> S-Adenosyl-L-homocysteine + 5-Methoxy-2-methyl-3-(all-trans-polyprenyl)benzene-1,4-diol (R09737, EC 2.1.1.201). Catalysed by demethylmenaquinone methyltransferase / 2-methoxy-6-polyprenyl-1,4-benzoquinol methylase: CDA09_00515.
Step 8: 5-Methoxy-2-methyl-3-(all-trans-polyprenyl)benzene-1,4-diol <=> 3-Demethylubiquinol. 5-Methoxy-2-methyl-3-(all-trans-polyprenyl)benzene-1,4-diol + Reduced acceptor + Oxygen <=> 3-Demethylubiquinol + Acceptor + H2O (R12067, EC 1.14.99.60). Catalysed by 3-demethoxyubiquinol 3-hydroxylase: CDA09_05530.
Step 9: 3-Demethylubiquinol <=> Ubiquinol. S-Adenosyl-L-methionine + 3-Demethylubiquinol <=> S-Adenosyl-L-homocysteine + Ubiquinol (R12657, EC 2.1.1.64). Catalysed by 2-polyprenyl-6-hydroxyphenyl methylase / 3-demethylubiquinone-9 3-methyltransferase: CDA09_17595.

## Ubiquinone biosynthesis, O2-independent, prokaryotes, chorismate (+ polyprenyl-PP) => ubiquinol (module M00989, complete in this genome)
Step 1: Chorismate <=> 4-Hydroxybenzoate. Reaction R01302 (CDA09_20430, CDA09_13435), as in step 1 of module M00117.
Step 2: 4-Hydroxybenzoate + all-trans-Polyprenyl diphosphate <=> 4-Hydroxy-3-polyprenylbenzoate. Reaction R05000 (CDA09_20425), as in step 2 of module M00117.
Step 3: 4-Hydroxy-3-polyprenylbenzoate <=> 2-Polyprenylphenol. Reaction R04985 (CDA09_20410, CDA09_14625, CDA09_22240), as in step 3 of module M00117.
Step 4: 2-Polyprenylphenol <=> 2-Polyprenyl-6-hydroxyphenol. 2-Polyprenylphenol + Prephenate + Acceptor <=> 2-Polyprenyl-6-hydroxyphenol + Phenylpyruvate + CO2 + Reduced acceptor (R13439, EC 1.97.1.15). Catalysed by 2-(all-trans-polyprenyl)phenol 6-hydroxylase (prephenate) UbiU: CDA09_02020; 2-(all-trans-polyprenyl)phenol 6-hydroxylase (prephenate) UbiV: CDA09_02015.
Step 5: 2-Polyprenyl-6-hydroxyphenol <=> 2-Polyprenyl-6-methoxyphenol. Reaction R08769 (CDA09_17595), as in step 5 of module M00117.
Step 6: 2-Polyprenyl-6-methoxyphenol <=> 2-Methoxy-6-all-trans-polyprenyl-1,4-benzoquinol. 2-Polyprenyl-6-methoxyphenol + Prephenate + Acceptor <=> 2-Methoxy-6-all-trans-polyprenyl-1,4-benzoquinol + Phenylpyruvate + CO2 + Reduced acceptor (R13440, EC 1.97.1.15). Catalysed by 2-(all-trans-polyprenyl)phenol 6-hydroxylase (prephenate) UbiU: CDA09_02020; 2-(all-trans-polyprenyl)phenol 6-hydroxylase (prephenate) UbiV: CDA09_02015.
Step 7: 2-Methoxy-6-all-trans-polyprenyl-1,4-benzoquinol <=> 5-Methoxy-2-methyl-3-(all-trans-polyprenyl)benzene-1,4-diol. Reaction R09737 (CDA09_00515), as in step 7 of module M00117.
Step 8: 5-Methoxy-2-methyl-3-(all-trans-polyprenyl)benzene-1,4-diol <=> 3-Demethylubiquinol. 5-Methoxy-2-methyl-3-(all-trans-polyprenyl)benzene-1,4-diol + Prephenate + Acceptor <=> 3-Demethylubiquinol + Phenylpyruvate + CO2 + Reduced acceptor (R13441, EC 1.97.1.15). Catalysed by 2-(all-trans-polyprenyl)phenol 6-hydroxylase (prephenate) UbiU: CDA09_02020; 2-(all-trans-polyprenyl)phenol 6-hydroxylase (prephenate) UbiV: CDA09_02015.
Step 9: 3-Demethylubiquinol <=> Ubiquinol. Reaction R12657 (CDA09_17595), as in step 9 of module M00117.

## PreQ1 biosynthesis, GTP => 7-Aminomethyl-7-deazaguanine (module M00988, complete in this genome)
Step 1: GTP <=> Formamidopyrimidine nucleoside triphosphate. Reaction R00428 (folE, CDA09_12370, CDA09_03285), as in step 1 of module M00126.
Step 2: Formamidopyrimidine nucleoside triphosphate <=> 2,5-Diaminopyrimidine nucleoside triphosphate. Reaction R05046 (folE, CDA09_12370, CDA09_03285), as in step 2 of module M00126.
Step 3: 2,5-Diaminopyrimidine nucleoside triphosphate <=> 2,5-Diamino-6-(5'-triphosphoryl-3',4'-trihydroxy-2'-oxopentyl)-amino-4-oxopyrimidine. Reaction R05048 (folE, CDA09_12370, CDA09_03285), as in step 3 of module M00126.
Step 4: 2,5-Diamino-6-(5'-triphosphoryl-3',4'-trihydroxy-2'-oxopentyl)-amino-4-oxopyrimidine <=> 7,8-Dihydroneopterin 3'-triphosphate. Reaction R04639 (folE, CDA09_12370, CDA09_03285), as in step 4 of module M00126.
Step 5: 7,8-Dihydroneopterin 3'-triphosphate <=> 6-Carboxy-5,6,7,8-tetrahydropterin. 7,8-Dihydroneopterin 3'-triphosphate + H2O <=> 6-Carboxy-5,6,7,8-tetrahydropterin + Acetaldehyde + Triphosphate (R09959, EC 4.1.2.50). Catalysed by 6-pyruvoyltetrahydropterin/6-carboxytetrahydropterin synthase: queD (CDA09_17205).
Step 6: 6-Carboxy-5,6,7,8-tetrahydropterin <=> 7-Carboxy-7-carbaguanine. 6-Carboxy-5,6,7,8-tetrahydropterin <=> 7-Carboxy-7-carbaguanine + Ammonia (R10002, EC 4.3.99.3). Catalysed by 7-carboxy-7-deazaguanine synthase: CDA09_20695.
Step 7: 7-Carboxy-7-carbaguanine <=> 7-Cyano-7-carbaguanine. 2 ATP + Ammonia + 7-Carboxy-7-carbaguanine <=> 2 AMP + 2 Diphosphate + 7-Cyano-7-carbaguanine (R09978, EC 6.3.4.20). Catalysed by 7-cyano-7-deazaguanine synthase: queC (CDA09_20700).
Step 8: 7-Cyano-7-carbaguanine <=> 7-Aminomethyl-7-carbaguanine. 7-Aminomethyl-7-carbaguanine + 2 NADP+ <=> 7-Cyano-7-carbaguanine + 2 NADPH + 2 H+ (R07605, EC 1.7.1.13). Catalysed by 7-cyano-7-deazaguanine reductase: queF (CDA09_18815).

## Shikimate pathway, phosphoenolpyruvate + erythrose-4P => chorismate (module M00022, complete in this genome)
Step 1: Phosphoenolpyruvate + D-Erythrose 4-phosphate <=> 2-Dehydro-3-deoxy-D-arabino-heptonate 7-phosphate. Phosphoenolpyruvate + D-Erythrose 4-phosphate + H2O <=> 2-Dehydro-3-deoxy-D-arabino-heptonate 7-phosphate + Orthophosphate (R01826, EC 2.5.1.54). Catalysed by 3-deoxy-7-phosphoheptulonate synthase: CDA09_05365, CDA09_07175.
Step 2: 2-Dehydro-3-deoxy-D-arabino-heptonate 7-phosphate <=> 3-Dehydroquinate. 2-Dehydro-3-deoxy-D-arabino-heptonate 7-phosphate <=> 3-Dehydroquinate + Orthophosphate (R03083, EC 4.2.3.4). Catalysed by 3-dehydroquinate synthase: CDA09_20320.
Step 3: 3-Dehydroquinate <=> 3-Dehydroshikimate. 3-Dehydroquinate <=> 3-Dehydroshikimate + H2O (R03084, EC 4.2.1.10). Catalysed by 3-dehydroquinate dehydratase II: aroQ (CDA09_18285).
Step 4: 3-Dehydroshikimate <=> Shikimate. Shikimate + NADP+ <=> 3-Dehydroshikimate + NADPH + H+ (R02413, EC 1.1.1.25). Catalysed by shikimate dehydrogenase: CDA09_18670.
Step 5: Shikimate <=> Shikimate 3-phosphate. ATP + Shikimate <=> ADP + Shikimate 3-phosphate (R02412, EC 2.7.1.71). Catalysed by shikimate kinase: CDA09_20325.
Step 6: Shikimate 3-phosphate <=> 5-O-(1-Carboxyvinyl)-3-phosphoshikimate. Phosphoenolpyruvate + Shikimate 3-phosphate <=> Orthophosphate + 5-O-(1-Carboxyvinyl)-3-phosphoshikimate (R03460, EC 2.5.1.19). Catalysed by 3-phosphoshikimate 1-carboxyvinyltransferase: CDA09_17560.
Step 7: 5-O-(1-Carboxyvinyl)-3-phosphoshikimate <=> Chorismate. 5-O-(1-Carboxyvinyl)-3-phosphoshikimate <=> Chorismate + Orthophosphate (R01714, EC 4.2.3.5). Catalysed by chorismate synthase: CDA09_16480.

## Betaine degradation, bacteria, betaine => pyruvate (module M00975, complete in this genome)
Step 1: Betaine <=> N,N-Dimethylglycine. Betaine + NADH + H+ + Oxygen <=> N,N-Dimethylglycine + NAD+ + Formaldehyde + H2O (R13016, EC 1.14.13.251). Catalysed by glycine betaine monooxygenase A: CDA09_10945, CDA09_11040; glycine betaine monooxygenase B: CDA09_10950, CDA09_11085.
Step 2: N,N-Dimethylglycine <=> Sarcosine. N,N-Dimethylglycine + 2 Oxidized ferredoxin + H2O <=> Sarcosine + Formaldehyde + 2 Reduced ferredoxin + 2 H+ (R13028, EC 1.5.7.3). Catalysed by N,N-dimethylglycine/sarcosine dehydrogenase: CDA09_10900; N,N-dimethylglycine/sarcosine dehydrogenase ferredoxin subunit: CDA09_10905; N,N-dimethylglycine/sarcosine catabolism electron transfer flavoprotein subunit alpha: CDA09_10910; N,N-dimethylglycine/sarcosine catabolism electron transfer flavoprotein subunit beta: CDA09_10915.
Step 3: Sarcosine <=> Glycine. Sarcosine + H2O + Oxygen <=> Glycine + Formaldehyde + Hydrogen peroxide (R00610, EC 1.5.3.1). Catalysed by sarcosine oxidase, subunit alpha: CDA09_11235; sarcosine oxidase, subunit beta: CDA09_11225; sarcosine oxidase, subunit delta: CDA09_11230; sarcosine oxidase, subunit gamma: CDA09_11240. Alternatively: Sarcosine + Tetrahydrofolate + Oxygen <=> Glycine + 5,10-Methylenetetrahydrofolate + Hydrogen peroxide (R12967, EC 1.5.3.24). Catalysed by sarcosine oxidase, subunit alpha: CDA09_11235; sarcosine oxidase, subunit beta: CDA09_11225; sarcosine oxidase, subunit delta: CDA09_11230; sarcosine oxidase, subunit gamma: CDA09_11240. Alternatively: Sarcosine + 2 Oxidized ferredoxin + H2O <=> Glycine + Formaldehyde + 2 Reduced ferredoxin + 2 H+ (R13029, EC 1.5.7.3). Catalysed by N,N-dimethylglycine/sarcosine dehydrogenase: CDA09_10900; N,N-dimethylglycine/sarcosine dehydrogenase ferredoxin subunit: CDA09_10905; N,N-dimethylglycine/sarcosine catabolism electron transfer flavoprotein subunit alpha: CDA09_10910; N,N-dimethylglycine/sarcosine catabolism electron transfer flavoprotein subunit beta: CDA09_10915.
Step 4: Glycine <=> L-Serine. 5,10-Methylenetetrahydrofolate + Glycine + H2O <=> Tetrahydrofolate + L-Serine (R00945, EC 2.1.2.1). Catalysed by glycine hydroxymethyltransferase: glyA (CDA09_03185), glyA (CDA09_05320), glyA (CDA09_11215).
Step 5: L-Serine <=> Pyruvate. L-Serine <=> Pyruvate + Ammonia (R00220, EC 4.3.1.17, 4.3.1.19). Catalysed by L-serine dehydratase: CDA09_03195, CDA09_11220; threonine dehydratase: ilvA (CDA09_20865), CDA09_21255.

## UDP-MurNAc biosynthesis, Fru-6P => UDP-MurNAc (module M00995, complete in this genome)
Step 1: D-Fructose 6-phosphate <=> D-Glucosamine 6-phosphate. L-Glutamine + D-Fructose 6-phosphate <=> L-Glutamate + D-Glucosamine 6-phosphate (R00768, EC 2.6.1.16). Catalysed by glutamine---fructose-6-phosphate transaminase (isomerizing): glmS (CDA09_20285).
Step 2: D-Glucosamine 6-phosphate <=> alpha-D-Glucosamine 1-phosphate. alpha-D-Glucosamine 1-phosphate <=> D-Glucosamine 6-phosphate (R02060, EC 5.4.2.10). Catalysed by phosphoglucosamine mutase: CDA09_16265.
Step 3: alpha-D-Glucosamine 1-phosphate <=> N-Acetyl-alpha-D-glucosamine 1-phosphate. Acetyl-CoA + alpha-D-Glucosamine 1-phosphate <=> CoA + N-Acetyl-alpha-D-glucosamine 1-phosphate (R05332, EC 2.3.1.157). Catalysed by bifunctional UDP-N-acetylglucosamine pyrophosphorylase / glucosamine-1-phosphate N-acetyltransferase: glmU (CDA09_20290).
Step 4: N-Acetyl-alpha-D-glucosamine 1-phosphate <=> UDP-N-acetyl-alpha-D-glucosamine. UTP + N-Acetyl-alpha-D-glucosamine 1-phosphate <=> Diphosphate + UDP-N-acetyl-alpha-D-glucosamine (R00416, EC 2.7.7.23). Catalysed by bifunctional UDP-N-acetylglucosamine pyrophosphorylase / glucosamine-1-phosphate N-acetyltransferase: glmU.
Step 5: UDP-N-acetyl-alpha-D-glucosamine <=> UDP-N-acetyl-3-(1-carboxyvinyl)-D-glucosamine. Phosphoenolpyruvate + UDP-N-acetyl-alpha-D-glucosamine <=> UDP-N-acetyl-3-(1-carboxyvinyl)-D-glucosamine + Orthophosphate (R00660, EC 2.5.1.7). Catalysed by UDP-N-acetylglucosamine 1-carboxyvinyltransferase: murA (CDA09_04275).
Step 6: UDP-N-acetyl-3-(1-carboxyvinyl)-D-glucosamine <=> UDP-N-acetylmuramate. UDP-N-acetylmuramate + NAD+ <=> UDP-N-acetyl-3-(1-carboxyvinyl)-D-glucosamine + NADH + H+ (R03191, EC 1.3.1.98). Catalysed by UDP-N-acetylmuramate dehydrogenase: CDA09_21085. Alternatively: UDP-N-acetylmuramate + NADP+ <=> UDP-N-acetyl-3-(1-carboxyvinyl)-D-glucosamine + NADPH + H+ (R03192, EC 1.3.1.98). Catalysed by UDP-N-acetylmuramate dehydrogenase: CDA09_21085.

## Tryptophan biosynthesis, chorismate => tryptophan (module M00023, complete in this genome)
Step 1: Chorismate <=> Anthranilate. Chorismate + Ammonia <=> Anthranilate + Pyruvate + H2O (R00985, EC 4.1.3.27). Catalysed by anthranilate synthase component I: CDA09_17975; anthranilate synthase component II: CDA09_17970. Alternatively: Chorismate + L-Glutamine <=> Anthranilate + Pyruvate + L-Glutamate (R00986, EC 4.1.3.27). Catalysed by anthranilate synthase component I: CDA09_17975; anthranilate synthase component II: CDA09_17970.
Step 2: Anthranilate <=> N-(5-Phospho-D-ribosyl)anthranilate. N-(5-Phospho-D-ribosyl)anthranilate + Diphosphate <=> Anthranilate + 5-Phospho-alpha-D-ribose 1-diphosphate (R01073, EC 2.4.2.18). Catalysed by anthranilate phosphoribosyltransferase: trpD (CDA09_17965).
Step 3: N-(5-Phospho-D-ribosyl)anthranilate <=> 1-(2-Carboxyphenylamino)-1-deoxy-D-ribulose 5-phosphate (R03509, EC 5.3.1.24). Catalysed by phosphoribosylanthranilate isomerase: CDA09_16430.
Step 4: 1-(2-Carboxyphenylamino)-1-deoxy-D-ribulose 5-phosphate <=> Indoleglycerol phosphate. 1-(2-Carboxyphenylamino)-1-deoxy-D-ribulose 5-phosphate <=> Indoleglycerol phosphate + CO2 + H2O (R03508, EC 4.1.1.48). Catalysed by indole-3-glycerol phosphate synthase: trpC (CDA09_17960).
Step 5: Indoleglycerol phosphate <=> L-Tryptophan. L-Serine + Indoleglycerol phosphate <=> L-Tryptophan + D-Glyceraldehyde 3-phosphate + H2O (R02722, EC 4.2.1.20). Catalysed by tryptophan synthase alpha chain: CDA09_16420; tryptophan synthase beta chain: trpB (CDA09_16425); tryptophan synthase beta chain: CDA09_03910.

## Glyoxylate cycle (module M00012, complete in this genome)
Step 1: Acetyl-CoA + Oxaloacetate <=> Citrate. Reaction R00351 (gltA), as in step 1 of module M00009.
Step 2: Citrate <=> cis-Aconitate. Reaction R01325 (CDA09_15870, acnA), as in step 2 of module M00009.
Step 3: cis-Aconitate <=> Isocitrate. Reaction R01900 (CDA09_15870, acnA), as in step 2 of module M00009.
Step 4: Isocitrate <=> Glyoxylate. Isocitrate <=> Succinate + Glyoxylate (R00479, EC 4.1.3.1). Catalysed by isocitrate/methylisocitrate lyase: CDA09_03405.
Step 5: Acetyl-CoA + Glyoxylate <=> (S)-Malate. (S)-Malate + CoA <=> Acetyl-CoA + H2O + Glyoxylate (R00472, EC 2.3.3.9). Catalysed by malate synthase: CDA09_03535.
Step 6: (S)-Malate <=> Oxaloacetate. Reaction R00342 (CDA09_13230), as in step 10 of module M00009.

## Toluene degradation, anaerobic, toluene => benzoyl-CoA (module M00418, complete in this genome)
Step 1: Toluene <=> Benzylsuccinate. Toluene + Fumarate <=> Benzylsuccinate (R05598, EC 4.1.99.11). Catalysed by benzylsuccinate synthase alpha subunit: CDA09_07530, CDA09_07535, CDA09_21890, CDA09_21895.
Step 2: Benzylsuccinate <=> Benzylsuccinyl-CoA. Benzylsuccinate + Succinyl-CoA <=> Benzylsuccinyl-CoA + Succinate (R05588, EC 2.8.3.15). Catalysed by benzylsuccinate CoA-transferase BbsE subunit: CDA09_07440, CDA09_21975; benzylsuccinate CoA-transferase BbsF subunit: CDA09_07445, CDA09_21970.
Step 3: Benzylsuccinyl-CoA <=> E-Phenylitaconyl-CoA. Benzylsuccinyl-CoA + 2 Electron-transferring flavoprotein <=> E-Phenylitaconyl-CoA + 2 Reduced electron-transferring flavoprotein (R05584, EC 1.3.8.3). Catalysed by (R)-benzylsuccinyl-CoA dehydrogenase: CDA09_07455, CDA09_21960.
Step 4: E-Phenylitaconyl-CoA <=> (2S)-[(R)-Hydroxy(phenyl)methyl]succinyl-CoA. E-Phenylitaconyl-CoA + H2O <=> (2S)-[(R)-Hydroxy(phenyl)methyl]succinyl-CoA (R05599, EC 4.2.1.180). Catalysed by (E)-benzylidenesuccinyl-CoA hydratase: CDA09_07460, CDA09_21955.
Step 5: (2S)-[(R)-Hydroxy(phenyl)methyl]succinyl-CoA <=> (S)-2-Benzoylsuccinyl-CoA. (2S)-[(R)-Hydroxy(phenyl)methyl]succinyl-CoA + NAD+ <=> (S)-2-Benzoylsuccinyl-CoA + NADH + H+ (R05575, EC 1.1.1.429). Catalysed by (2S)-[(R)-hydroxy(phenyl)methyl]-succinyl-CoA dehydrogenase BbsC subunit: CDA09_07430, CDA09_21985; (2S)-[(R)-hydroxy(phenyl)methyl]-succinyl-CoA dehydrogenase BbsD subunit: CDA09_07435, CDA09_21980.
Step 6: (S)-2-Benzoylsuccinyl-CoA <=> Benzoyl-CoA. (S)-2-Benzoylsuccinyl-CoA + CoA <=> Benzoyl-CoA + Succinyl-CoA (R05587, EC 2.3.1.310). Catalysed by benzoylsuccinyl-CoA thiolase BbsA subunit: CDA09_07420, CDA09_21995; benzoylsuccinyl-CoA thiolase BbsB subunit: CDA09_07425, CDA09_21990.

## Threonine biosynthesis, aspartate => homoserine => threonine (module M00018, complete in this genome)
Step 1: L-Aspartate <=> 4-Phospho-L-aspartate. Reaction R00480 (CDA09_17190), as in step 1 of module M00016.
Step 2: 4-Phospho-L-aspartate <=> L-Aspartate 4-semialdehyde. Reaction R02291 (asd), as in step 2 of module M00016.
Step 3: L-Aspartate 4-semialdehyde <=> L-Homoserine. L-Homoserine + NAD+ <=> L-Aspartate 4-semialdehyde + NADH + H+ (R01773, EC 1.1.1.3). Catalysed by homoserine dehydrogenase: CDA09_15805. Alternatively: L-Homoserine + NADP+ <=> L-Aspartate 4-semialdehyde + NADPH + H+ (R01775, EC 1.1.1.3). Catalysed by homoserine dehydrogenase: CDA09_15805.
Step 4: L-Homoserine <=> O-Phospho-L-homoserine. ATP + L-Homoserine <=> ADP + O-Phospho-L-homoserine (R01771, EC 2.7.1.39). Catalysed by phosphoserine / homoserine phosphotransferase: CDA09_21250; homoserine kinase type II: CDA09_02500.
Step 5: O-Phospho-L-homoserine <=> L-Threonine. O-Phospho-L-homoserine + H2O <=> L-Threonine + Orthophosphate (R01466, EC 4.2.3.1). Catalysed by threonine synthase: CDA09_15800.

## Denitrification, nitrate => nitrogen (module M00529, complete in this genome)
Step 1: Nitrate <=> Nitrite. Nitrite + Acceptor + H2O <=> Nitrate + Reduced acceptor (R00798, EC 1.7.99.-). Catalysed by nitrate reductase / nitrite oxidoreductase, alpha subunit: CDA09_07275; nitrate reductase / nitrite oxidoreductase, beta subunit: narH (CDA09_07270); assimilatory nitrate reductase catalytic subunit: CDA09_04575; nitrate reductase gamma subunit: narI (CDA09_07260); nitrate reductase (cytochrome): CDA09_01265; nitrate reductase (cytochrome), electron transfer subunit: CDA09_01280.
* Alternative to step 1: Nitrate <=> Nitrite. 2 Ferrocytochrome + Nitrate <=> 2 Ferricytochrome + Nitrite + H2O (R03071, EC 1.9.6.1). Catalysed by nitrate reductase (cytochrome): CDA09_01265.
Step 2: Nitrite <=> Nitric oxide. Nitric oxide + H2O + Ferricytochrome c <=> Nitrite + Ferrocytochrome c + H+ (R00783, EC 1.7.2.1). Catalysed by nitrite reductase (NO-forming) / hydroxylamine reductase: CDA09_17520. Alternatively: Nitric oxide + H2O + Oxidized azurin <=> Nitrite + Reduced azurin + H+ (R00785, EC 1.7.2.1). Catalysed by nitrite reductase (NO-forming) / hydroxylamine reductase: CDA09_17520.
Step 3: Nitric oxide <=> Nitrous oxide. 2 Nitric oxide + 2 Ferrocytochrome c + 2 H+ <=> Nitrous oxide + 2 Ferricytochrome c + H2O (R00294, EC 1.7.2.5). Catalysed by nitric oxide reductase subunit C: CDA09_08900; nitric oxide reductase subunit B: CDA09_08895.
Step 4: Nitrous oxide <=> Nitrogen. Nitrogen + 2 Ferricytochrome c + H2O <=> Nitrous oxide + 2 Ferrocytochrome c + 2 H+ (R02804, EC 1.7.2.4). Catalysed by nitrous-oxide reductase: CDA09_07240.

## Ornithine biosynthesis, glutamate => ornithine (module M00028, complete in this genome)
Step 1: L-Glutamate <=> N-Acetyl-L-glutamate. Acetyl-CoA + L-Glutamate <=> CoA + N-Acetyl-L-glutamate (R00259, EC 2.3.1.1). Catalysed by glutamate N-acetyltransferase / amino-acid N-acetyltransferase: CDA09_18130; amino-acid N-acetyltransferase: CDA09_05190.
Step 2: N-Acetyl-L-glutamate <=> N-Acetyl-L-glutamate 5-phosphate. ATP + N-Acetyl-L-glutamate <=> ADP + N-Acetyl-L-glutamate 5-phosphate (R02649, EC 2.7.2.8). Catalysed by acetylglutamate kinase: argB (CDA09_17730).
Step 3: N-Acetyl-L-glutamate 5-phosphate <=> N-Acetyl-L-glutamate 5-semialdehyde. N-Acetyl-L-glutamate 5-semialdehyde + Orthophosphate + NADP+ <=> N-Acetyl-L-glutamate 5-phosphate + NADPH + H+ (R03443, EC 1.2.1.38). Catalysed by N-acetyl-gamma-glutamyl-phosphate reductase: CDA09_05555.
Step 4: N-Acetyl-L-glutamate 5-semialdehyde <=> N-Acetylornithine. N-Acetylornithine + 2-Oxoglutarate <=> N-Acetyl-L-glutamate 5-semialdehyde + L-Glutamate (R02283, EC 2.6.1.11). Catalysed by acetylornithine/N-succinyldiaminopimelate aminotransferase: CDA09_06000.
Step 5: N-Acetylornithine <=> L-Ornithine. N-Acetylornithine + L-Glutamate <=> L-Ornithine + N-Acetyl-L-glutamate (R02282, EC 2.3.1.35). Catalysed by glutamate N-acetyltransferase / amino-acid N-acetyltransferase: CDA09_18130.

## Guanine ribonucleotide biosynthesis, IMP => GDP,GTP (module M00050, complete in this genome)
Step 1: IMP <=> Xanthosine 5'-phosphate. IMP + NAD+ + H2O <=> Xanthosine 5'-phosphate + NADH + H+ (R01130, EC 1.1.1.205). Catalysed by IMP dehydrogenase: CDA09_13080.
Step 2: Xanthosine 5'-phosphate <=> GMP. ATP + Xanthosine 5'-phosphate + Ammonia <=> AMP + Diphosphate + GMP (R01230, EC 6.3.5.2). Catalysed by GMP synthase (glutamine-hydrolysing): CDA09_13075. Alternatively: ATP + Xanthosine 5'-phosphate + L-Glutamine + H2O <=> AMP + Diphosphate + GMP + L-Glutamate (R01231, EC 6.3.5.2). Catalysed by GMP synthase (glutamine-hydrolysing): CDA09_13075.
Step 3: GMP <=> GDP. ATP + GMP <=> ADP + GDP (R00332, EC 2.7.4.8). Catalysed by guanylate kinase: CDA09_01200.
Step 4: GDP <=> GTP. ATP + GDP <=> ADP + GTP (R00330, EC 2.7.4.6). Catalysed by nucleoside-diphosphate kinase: CDA09_04400.

## Pyrimidine ribonucleotide biosynthesis, UMP => UDP/UTP,CDP/CTP (module M00052, complete in this genome)
Step 1: UMP <=> UDP. ATP + UMP <=> ADP + UDP (R00158, EC 2.7.4.22). Catalysed by uridylate kinase: CDA09_07060.
Step 2: UDP <=> UTP. ATP + UDP <=> ADP + UTP (R00156, EC 2.7.4.6). Catalysed by nucleoside-diphosphate kinase: CDA09_04400.
Step 3: UTP <=> CTP. ATP + UTP + Ammonia <=> ADP + Orthophosphate + CTP (R00571, EC 6.3.4.2). Catalysed by CTP synthase: pyrG (CDA09_12435). Alternatively: ATP + UTP + L-Glutamine + H2O <=> ADP + Orthophosphate + CTP + L-Glutamate (R00573, EC 6.3.4.2). Catalysed by CTP synthase: pyrG.
Step 4: CTP <=> CDP. ATP + CDP <=> ADP + CTP (R00570, EC 2.7.4.6). Catalysed by nucleoside-diphosphate kinase: CDA09_04400.

## ADP-LDmanHep biosynthesis, sedoheptulose-7P => ADP-LDmanHep (module M00064, complete in this genome)
Step 1: Sedoheptulose 7-phosphate <=> D-glycero-beta-D-manno-Heptose 7-phosphate (R05645, EC 5.3.1.28). Catalysed by D-sedoheptulose 7-phosphate isomerase: CDA09_18260.
Step 2: D-glycero-beta-D-manno-Heptose 7-phosphate <=> D-glycero-beta-D-manno-Heptose 1,7-bisphosphate. ATP + D-glycero-beta-D-manno-Heptose 7-phosphate <=> ADP + D-glycero-beta-D-manno-Heptose 1,7-bisphosphate (R05646, EC 2.7.1.167). Catalysed by D-glycero-beta-D-manno-heptose-7-phosphate kinase: rfaE1 (CDA09_02600).
Step 3: D-glycero-beta-D-manno-Heptose 1,7-bisphosphate <=> D-glycero-beta-D-manno-Heptose 1-phosphate. D-glycero-beta-D-manno-Heptose 1,7-bisphosphate + H2O <=> D-glycero-beta-D-manno-Heptose 1-phosphate + Orthophosphate (R05647, EC 3.1.3.82). Catalysed by D-glycero-D-manno-heptose 1,7-bisphosphate phosphatase: CDA09_04180.
Step 4: D-glycero-beta-D-manno-Heptose 1-phosphate <=> ADP-D-glycero-beta-D-manno-heptose. ATP + D-glycero-beta-D-manno-Heptose 1-phosphate <=> Diphosphate + ADP-D-glycero-beta-D-manno-heptose (R05644, EC 2.7.7.70). Catalysed by D-glycero-beta-D-manno-heptose 1-phosphate adenylyltransferase: rfaE2 (CDA09_17820).
Step 5: ADP-D-glycero-beta-D-manno-heptose <=> ADP-L-glycero-beta-D-manno-heptose (R05176, EC 5.1.3.20). Catalysed by ADP-L-glycero-D-manno-heptose 6-epimerase: CDA09_02595.

## NAD biosynthesis, aspartate => quinolinate => NAD (module M00115, complete in this genome)
Step 1: L-Aspartate <=> Iminoaspartate. L-Aspartate + Oxygen <=> Iminoaspartate + Hydrogen peroxide (R00481, EC 1.4.3.16). Catalysed by L-aspartate oxidase: CDA09_15265.
Step 2: Iminoaspartate <=> Quinolinate. Quinolinate + 2 H2O + Orthophosphate <=> Iminoaspartate + Glycerone phosphate (R04292, EC 2.5.1.72). Catalysed by quinolinate synthase: CDA09_03955.
Step 3: Quinolinate <=> Nicotinate D-ribonucleotide. Nicotinate D-ribonucleotide + Diphosphate + CO2 <=> Quinolinate + 5-Phospho-alpha-D-ribose 1-diphosphate (R03348, EC 2.4.2.19). Catalysed by nicotinate-nucleotide pyrophosphorylase (carboxylating): nadC (CDA09_15795).
Step 4: Nicotinate D-ribonucleotide <=> Deamino-NAD+. ATP + Nicotinate D-ribonucleotide <=> Diphosphate + Deamino-NAD+ (R03005, EC 2.7.7.18). Catalysed by nicotinate-nucleotide adenylyltransferase: CDA09_02485.
Step 5: Deamino-NAD+ <=> NAD+. ATP + Deamino-NAD+ + L-Glutamine + H2O <=> AMP + Diphosphate + NAD+ + L-Glutamate (R00257, EC 6.3.5.1). Catalysed by NAD+ synthase (glutamine-hydrolysing): CDA09_16765.

## Coenzyme A biosynthesis, pantothenate => CoA (module M00120, complete in this genome)
Step 1: Pantothenate <=> D-4'-Phosphopantothenate. ATP + Pantothenate <=> ADP + D-4'-Phosphopantothenate (R03018, EC 2.7.1.33). Catalysed by type III pantothenate kinase: CDA09_03915.
Step 2: D-4'-Phosphopantothenate <=> (R)-4'-Phosphopantothenoyl-L-cysteine. CTP + D-4'-Phosphopantothenate + L-Cysteine <=> CMP + Diphosphate + (R)-4'-Phosphopantothenoyl-L-cysteine (R04231, EC 6.3.2.5). Catalysed by phosphopantothenoylcysteine decarboxylase / phosphopantothenate---cysteine ligase: CDA09_03445.
Step 3: (R)-4'-Phosphopantothenoyl-L-cysteine <=> Pantetheine 4'-phosphate. (R)-4'-Phosphopantothenoyl-L-cysteine <=> Pantetheine 4'-phosphate + CO2 (R03269, EC 4.1.1.36). Catalysed by phosphopantothenoylcysteine decarboxylase / phosphopantothenate---cysteine ligase: CDA09_03445.
Step 4: Pantetheine 4'-phosphate <=> Dephospho-CoA. ATP + Pantetheine 4'-phosphate <=> Diphosphate + Dephospho-CoA (R03035, EC 2.7.7.3). Catalysed by pantetheine-phosphate adenylyltransferase: CDA09_04065.
Step 5: Dephospho-CoA <=> CoA. ATP + Dephospho-CoA <=> ADP + CoA (R00130, EC 2.7.1.24). Catalysed by dephospho-CoA kinase: CDA09_03900.

## Biotin biosynthesis, pimeloyl-ACP/CoA => biotin (module M00123, complete in this genome)
Step 1: Pimeloyl-[acyl-carrier protein] <=> 8-Amino-7-oxononanoate. Pimeloyl-[acyl-carrier protein] + L-Alanine <=> 8-Amino-7-oxononanoate + Acyl-carrier protein + CO2 (R10124, EC 2.3.1.47). Catalysed by 8-amino-7-oxononanoate synthase: bioF (CDA09_07150).
Step 2: New starting compound: Pimeloyl-CoA <=> 8-Amino-7-oxononanoate. Pimeloyl-CoA + L-Alanine <=> 8-Amino-7-oxononanoate + CoA + CO2 (R03210, EC 2.3.1.47). Catalysed by 8-amino-7-oxononanoate synthase: bioF.
Step 3: 8-Amino-7-oxononanoate <=> 7,8-Diaminononanoate. S-Adenosyl-L-methionine + 8-Amino-7-oxononanoate <=> S-Adenosyl-4-methylthio-2-oxobutanoate + 7,8-Diaminononanoate (R03231, EC 2.6.1.62). Catalysed by adenosylmethionine---8-amino-7-oxononanoate aminotransferase: CDA09_07155.
Step 4: 7,8-Diaminononanoate <=> Dethiobiotin. ATP + 7,8-Diaminononanoate + CO2 <=> ADP + Orthophosphate + Dethiobiotin (R03182, EC 6.3.3.3). Catalysed by dethiobiotin synthetase: bioD (CDA09_07135).
Step 5: Dethiobiotin <=> Biotin. Dethiobiotin + Sulfur donor + 2 S-Adenosyl-L-methionine + 2 e- + 2 H+ <=> Biotin + 2 L-Methionine + 2 5'-Deoxyadenosine (R01078, EC 2.8.1.6). Catalysed by biotin synthase: bioB (CDA09_05245).

## Benzoate degradation, cyclohexanecarboxylic acid =>pimeloyl-CoA (module M00540, complete in this genome)
Step 1: Cyclohexane-1-carboxylate <=> Cyclohexane-1-carbonyl-CoA. Cyclohexane-1-carboxylate + CoA + ATP <=> Cyclohexane-1-carbonyl-CoA + AMP + Diphosphate (R05620, EC 6.2.1.-). Catalysed by cyclohexanecarboxylate-CoA ligase: aliA (CDA09_11755), aliA (CDA09_18595).
Step 2: Cyclohexane-1-carbonyl-CoA <=> Cyclohex-1-ene-1-carbonyl-CoA. Cyclohexane-1-carbonyl-CoA + Acceptor <=> Cyclohex-1-ene-1-carbonyl-CoA + Reduced acceptor (R05619, EC 1.3.-.-). Catalysed by cyclohexanecarboxyl-CoA dehydrogenase: aliB (CDA09_11760).
Step 3: Cyclohex-1-ene-1-carbonyl-CoA <=> 2-Hydroxycyclohexane-1-carbonyl-CoA. Cyclohex-1-ene-1-carbonyl-CoA + H2O <=> 2-Hydroxycyclohexane-1-carbonyl-CoA (R05600, EC 4.2.1.-). Catalysed by cyclohex-1-ene-1-carboxyl-CoA hydratase: CDA09_11750.
Step 4: 2-Hydroxycyclohexane-1-carbonyl-CoA <=> 2-Oxocyclohexane-1-carbonyl-CoA. 2-Hydroxycyclohexane-1-carbonyl-CoA + NAD+ <=> 2-Oxocyclohexane-1-carbonyl-CoA + NADH + H+ (R05582, EC 1.1.1.-). Catalysed by 2-hydroxycyclohexanecarboxyl-CoA dehydrogenase: CDA09_09255, badH (CDA09_11770), CDA09_13850, CDA09_22600.
Step 5: 2-Oxocyclohexane-1-carbonyl-CoA <=> Pimeloyl-CoA. 2-Oxocyclohexane-1-carbonyl-CoA + H2O <=> Pimeloyl-CoA (R05592, EC 3.1.2.-). Catalysed by 2-ketocyclohexanecarboxyl-CoA hydrolase: badI (CDA09_11775).

## Molybdenum cofactor biosynthesis, GTP => molybdenum cofactor (module M00880, complete in this genome)
Step 1: GTP <=> (8S)-3',8-Cyclo-7,8-dihydroguanosine 5'-triphosphate. GTP + S-Adenosyl-L-methionine + Reduced acceptor <=> (8S)-3',8-Cyclo-7,8-dihydroguanosine 5'-triphosphate + 5'-Deoxyadenosine + L-Methionine + Acceptor (R09394, EC 4.1.99.22). Catalysed by GTP 3',8-cyclase: moaA (CDA09_15375).
Step 2: (8S)-3',8-Cyclo-7,8-dihydroguanosine 5'-triphosphate <=> Precursor Z. (8S)-3',8-Cyclo-7,8-dihydroguanosine 5'-triphosphate + H2O <=> Precursor Z + Diphosphate (R11372, EC 4.6.1.17). Catalysed by cyclic pyranopterin monophosphate synthase: moaC (CDA09_08125).
Step 3: Precursor Z <=> Molybdopterin. Precursor Z + 2 Thiocarboxy-[sulfur-carrier protein] <=> Molybdopterin + 2 Sulfur-carrier protein (R09395, EC 2.8.1.12). Catalysed by molybdopterin synthase catalytic subunit: CDA09_13145.
Step 4: Molybdopterin <=> Adenylated molybdopterin. ATP + Molybdopterin <=> Diphosphate + Adenylated molybdopterin (R09726, EC 2.7.7.75). Catalysed by molybdopterin adenylyltransferase: CDA09_05340.
Step 5: Adenylated molybdopterin <=> Molybdoenzyme molybdenum cofactor. Adenylated molybdopterin + Molybdate <=> Molybdoenzyme molybdenum cofactor + AMP + H2O (R09735, EC 2.10.1.1). Catalysed by molybdopterin molybdotransferase: CDA09_05215, CDA09_13155.

## GDP-D-Rha4N biosynthesis, Fru-6P => GDP-D-Rha4N (module M01006, complete in this genome)
Step 1: D-Fructose 6-phosphate <=> D-Mannose 6-phosphate. D-Mannose 6-phosphate <=> D-Fructose 6-phosphate (R00772, EC 5.3.1.8). Catalysed by mannose-1-phosphate guanylyltransferase / mannose-6-phosphate isomerase: CDA09_18460.
Step 2: D-Mannose 6-phosphate <=> D-Mannose 1-phosphate (R01818, EC 5.4.2.8). Catalysed by phosphomannomutase / phosphoglucomutase: CDA09_05385.
Step 3: D-Mannose 1-phosphate <=> GDP-mannose. GTP + D-Mannose 1-phosphate <=> Diphosphate + GDP-mannose (R00885, EC 2.7.7.13). Catalysed by mannose-1-phosphate guanylyltransferase: CDA09_05080; mannose-1-phosphate guanylyltransferase / mannose-6-phosphate isomerase: CDA09_18460.
Step 4: GDP-mannose <=> GDP-4-dehydro-6-deoxy-D-mannose. GDP-mannose <=> GDP-4-dehydro-6-deoxy-D-mannose + H2O (R00888, EC 4.2.1.47). Catalysed by GDPmannose 4,6-dehydratase: gmd (CDA09_18400).
Step 5: GDP-4-dehydro-6-deoxy-D-mannose <=> GDP-4-amino-4,6-dideoxy-alpha-D-mannose. GDP-4-amino-4,6-dideoxy-alpha-D-mannose + 2-Oxoglutarate <=> GDP-4-dehydro-6-deoxy-D-mannose + L-Glutamate (R10460, EC 2.6.1.102). Catalysed by perosamine synthetase: CDA09_01555, CDA09_10825.

## Adenine ribonucleotide biosynthesis, IMP => ADP,ATP (module M00049, complete in this genome)
Step 1: IMP <=> N6-(1,2-Dicarboxyethyl)-AMP. GTP + IMP + L-Aspartate <=> GDP + Orthophosphate + N6-(1,2-Dicarboxyethyl)-AMP (R01135, EC 6.3.4.4). Catalysed by adenylosuccinate synthase: CDA09_04475.
Step 2: N6-(1,2-Dicarboxyethyl)-AMP <=> AMP. N6-(1,2-Dicarboxyethyl)-AMP <=> Fumarate + AMP (R01083, EC 4.3.2.2). Catalysed by adenylosuccinate lyase: CDA09_18115.
Step 3: AMP <=> ADP. ATP + AMP <=> 2 ADP (R00127, EC 2.7.4.3). Catalysed by adenylate kinase: CDA09_05965.
Step 4: ADP <=> ATP. ATP + NDP <=> ADP + Nucleoside triphosphate (R00331, EC 2.7.4.6). Catalysed by nucleoside-diphosphate kinase: CDA09_04400.
